AGORA2 Streptococcus agalactiae MRI Z1 215: Geraniol degradation
Organism: Streptococcus agalactiae MRI Z1 215
3 reactions and 5 genes.

reaction | equation | compartment | EC | gene rule | PMID
geranial:NAD+ oxidoreductase | H2O + NAD+ + trans-Citral ⇌ Geranic acid + 2 H+ + NADH | cytosol | - | SAG0163_RS113760 or WP_000542448.1 | -
3-hydroxy-5-methylhex-4-enoyl-CoA:NAD+ oxidoreductase | 3-Hydroxy-5-methylhex-4-enoyl-CoA + NAD+ ⇌ 5-Methyl-3-oxo-4-hexenoyl-CoA + H+ + NADH | cytosol | - | SAG0163_RS116400 | -
3-hydroxy-3-(4-methylpent-3-en-1-yl)glutaryl-CoA acetate-lyase | 3-Hydroxy-3-(4-methylpent-3-en-1-yl)glutaryl-CoA ⇌ 7-Methyl-3-oxo-6-octenoyl-CoA + Acetate | cytosol | - | WP_000654092.1 or SAG0163_RS119935 | -

Genes: SAG0163_RS113760, WP_000542448.1, SAG0163_RS116400, WP_000654092.1, SAG0163_RS119935